One subsystem of 742723.0 (lanl/friendlyNets), a genome-scale metabolic model of Lachnospiraceae bacterium 2_1_46FAA: 4 reactions and 3 genes.
The model file names no subsystems; reactions are grouped by the subsystem or pathway that their identifiers have in BiGG, VMH, KEGG or MetaCyc, so a group may be only a fragment of its pathway.

1. 2-Amino-4-hydroxy-6-(erythro-1,2,3-trihydroxypropyl) dihydropteridine triphosphate hydrolase, EC 3.5.4.16
   2,5-Diamino-6-(5'-triphosphoryl-3',4'-trihydroxy-2'-oxopentyl)- amino-4-oxopyrimidine => 7,8-Dihydroneopterin 3'-triphosphate + H2O  (cytosol)
   Genes: EGG79358.1

2. 2-Amino-4-hydroxy-6-(erythro-1,2,3-trihydroxypropyl) dihydropteridine triphosphate phosphohydrolase (alkaline optimum), EC 3.1.3.1
   3 H2O + 7,8-Dihydroneopterin 3'-triphosphate => Dihydroneopterin + 3 Phosphate + 3 H+  (cytosol)
   Genes: EGG81516.1

3. 7,8-dihydropteroate:L-glutamate ligase (ADP-forming), EC 6.3.2.12, 6.3.2.17
   Dihydropteroate + ATP + L-Glutamate => ADP + Phosphate + H+ + Dihydrofolate  (cytosol)
   Genes: EGG80988.1 and EGG80988.1

4. Tetrahydrofolate:L-glutamate gamma-ligase (ADP-forming), EC 6.3.2.17
   ATP + L-Glutamate + Tetrahydrofolate => THF-L-glutamate + ADP + Phosphate + H+  (cytosol)
   Genes: EGG80988.1

Subsystem: Folate biosynthesis